Keratan sulfate degradation in Mus musculus
Subsystem of RAW264_7 copy (mabouelkheirdepauw/testxml), a genome-scale metabolic model of Mus musculus. It holds 3 reactions and 4 genes.

reaction | equation | compartment | EC | gene rule | PMID
Galactose-6-sulfate sulfatase, lysosomal | H2O + keratan sulfate I; degradation product 4 <=> H+ + keratan sulfate I; degradation product 5 + Sulfate | lysosome | - | (Ctsa) and (Glb1) and (Galns) and (Neu1) | -
Galactose-6-sulfate sulfatase, lysosomal | H2O + keratan sulfate II (core 2-linked); degradation product 1 <=> H+ + keratan sulfate II (core 2-linked); degradation product 2 + Sulfate | lysosome | - | (Ctsa) and (Glb1) and (Galns) and (Neu1) | -
Galactose-6-sulfate sulfatase, lysosomal | H2O + keratan sulfate II (core 4-linked); degradation product 1 <=> H+ + keratan sulfate II (core 4-linked); degradation product 2 + Sulfate | lysosome | - | (Ctsa) and (Glb1) and (Galns) and (Neu1) | -